Vitamin B6 metabolism in Sulfolobus islandicus (strain HVE10/4)
Subsystem of Path2Models BMID000000142058, a genome-scale metabolic model of Sulfolobus islandicus (strain HVE10/4). It holds 2 reactions and 4 genes.
The model assigns no subsystems; reactions are grouped by the KEGG pathway of their KEGG reaction, so a group may be only a fragment of its pathway. Arrows are two-way because the pipeline did not curate directions.

reaction | equation | compartment | EC | gene rule | PMID
MNXR60414_i: Pyridoxal 5-phosphate synthase | H(+) + pyridoxal 5'-phosphate + 3 H2O + L-glutamate + phosphate ⇌ D-ribulose 5-phosphate(2-) + L-glutamine zwitterion + D-glyceraldehyde 3-phosphate | intracellular | 4.3.3.6 | pdxT [SiH_1524] or pdxS [SiH_1525] | -
MNXR239_i: O-Phospho-4-hydroxy-L-threonine phospho-lyase (adding water) | H2O + 4-(phosphonooxy)-L-threonine ⇌ 4-hydroxy-L-threonine + phosphate | intracellular | 4.2.3.1 | thrC [SiH_1285] or SIH_RS08405 [SiH_1591] | -